SRR22360818_bin.14 (ParkinsonLab/Chicken_microbiome): L-isoleucine biosynthesis IV
Organism: an organism or community that the file does not name
4 reactions and 1 gene.
The model file names no subsystems; reactions are grouped by the subsystem or pathway that their identifiers have in BiGG, VMH, KEGG or MetaCyc, so a group may be only a fragment of its pathway.

1. 2,3-Dihydroxy-3-methylbutanoate hydro-lyase, EC 4.2.1.9
   2,3-Dihydroxy-isovalerate => H2O + 3-Methyl-2-oxobutanoate  (cytosol)
   Genes: k141_7884_1307_3
   KEGG R01209; MetaNetX MNXR106867

2. (R)-2,3-Dihydroxy-3-methylpentanoate hydro-lyase, EC 4.2.1.9
   2,3-Dihydroxy-3-methylvalerate => H2O + 3MOP  (cytosol)
   Genes: k141_7884_1307_3

3. dihydroxy-acid dehydratase (2,3-dihydroxy-3-methylpentanoate), EC 4.2.1.9
   2,3-Dihydroxy-3-methylvalerate => H2O + (R)-2-Oxo-3-methylpentanoate  (cytosol)
   Genes: k141_7884_1307_3

4. (R)-2,3-Dihydroxy-3-methylbutanoate hydro-lyase, EC 4.2.1.9
   (2R)-2,3-dihydroxy-3-methylbutanoate => H2O + 3-Methyl-2-oxobutanoate  (cytosol)
   Genes: k141_7884_1307_3